AAA027L06 (joshamilton/Hamilton_acI_2017): Ubiquinone and other terpenoid-quinone biosynthesis
Organism: an organism or community that the file does not name
5 reactions and 5 genes.
The model file names no subsystems; reactions are grouped by the subsystem or pathway that their identifiers have in BiGG, VMH, KEGG or MetaCyc, so a group may be only a fragment of its pathway.

- Chorismate <-> Isochorismate in the cytosol. Chorismate hydroxymutase (EC 5.4.4.2, 5.4.99.6), encoded by AAA027L06_CDS_1385 or AAA027L06_CDS_1385.
- 2-Oxoglutarate + Isochorismate -> 2-Succinyl-5-enolpyruvyl-6-hydroxy-3-cyclohexene-1-carboxylate in the cytosol. 2-succinyl-5-enolpyruvyl-6-hydroxy-3-cyclohexene-1-carboxylate (EC 2.2.1.9), encoded by AAA027L06_CDS_1384.
- SHCHC -> Succinylbenzoate in the cytosol. O-succinylbenzoate-CoA synthase (EC 4.2.1.113), encoded by AAA027L06_CDS_1383.
- Succinylbenzoate -> Succinylbenzoyl-CoA in the cytosol. O-Succinylbenzoate:CoA ligase (AMP-forming) (EC 6.2.1.26), encoded by AAA027L06_CDS_1381.
- Succinylbenzoyl-CoA -> 1,4-Dihydroxy-2-naphthoyl-CoA in the cytosol. rxn05024 (EC 4.1.3.36), encoded by AAA027L06_CDS_1382.